CoA synthesis in Helicobacter pylori SJM180
Subsystem of AGORA2 Helicobacter pylori SJM180, a genome-scale metabolic model of Helicobacter pylori SJM180, version 2.01. It holds 11 reactions and 10 genes.
Reactions are grouped by the subsystem they have in other AGORA2 strains.

1. acyl-carrier protein synthase, EC 2.7.8.7
   apoprotein + CoA => acyl carrier protein + H+ + adenosine 3,5-bismonophosphate(4-)  (cytoplasm)
   Genes: HPSJM_RS03940
   MetaNetX MNXR81542

2. 3-methyl-2-oxobutanoate hydroxymethyltransferase, EC 2.1.2.11
   3-methyl-2-oxobutanoate + H2O + 5,10-Methylenetetrahydrofolate => 2-Dehydropantoate + 5,6,7,8-Tetrahydrofolate  (cytoplasm)
   Genes: 765962.4.407.peg
   MetaNetX MNXR3626

3. 2 dehydropantoate 2 reductase, EC 1.1.1.169
   2-Dehydropantoate + H+ + NADPH <=> NADP+ + (R)-Pantoate  (cytoplasm)
   Genes: HPSJM_RS01690 or WP_001207727.1
   MetaNetX MNXR1788

4. pantothenate synthase, EC 6.3.2.1
   beta-alanine + ATP + (R)-Pantoate => AMP + H+ + (R)-Pantothenate + Diphosphate  (cytoplasm)
   Genes: 765962.4.6.peg
   MetaNetX MNXR4088

5. Pantothenate Kinase, EC 2.7.1.33
   ATP + (R)-Pantothenate => D-4-Phosphopantothenate + ADP + H+  (cytoplasm)
   Genes: 765962.4.871_9.peg
   Rhea 16376; KEGG R03018; MetaNetX MNXR103050

6. Phosphopantothenate-Cysteine Ligase, EC 6.3.2.-, 6.3.2.5
   D-4-Phosphopantothenate + ATP + L-cysteine => N-((R)-4-Phosphopantothenoyl)-L-cysteine + AMP + H+ + Diphosphate  (cytoplasm)
   Genes: HPSJM_RS04110
   Rhea 25159; KEGG R04230; MetaNetX MNXR103120

7. Phosphopantothenoylcysteine Decarboxylase, EC 4.1.1.36
   N-((R)-4-Phosphopantothenoyl)-L-cysteine + H+ => CO2 + Pantetheine 4-phosphate  (cytoplasm)
   Genes: 765962.4.852.peg
   Rhea 16796; KEGG R03269; MetaNetX MNXR103098

8. Phosphopantetheine Adenylyltransferase (Ec 2.7.7.3)
   ATP + H+ + Pantetheine 4-phosphate => Dephospho-CoA + Diphosphate  (cytoplasm)
   Genes: 765962.4.1510_15.peg
   MetaNetX MNXR4514

9. Dephospho Coenzyme A Kinase, EC 2.7.1.24
   ATP + Dephospho-CoA => ADP + CoA + H+  (cytoplasm)
   Genes: 765962.4.842_12.peg
   Rhea 18248; KEGG R00130; MetaNetX MNXR97762

10. ATP:Pantothenate 4-Phosphotransferase, EC 2.7.1.33
   ATP + pantetheine <=> ADP + H+ + Pantetheine 4-phosphate  (cytoplasm)
   Genes: 765962.4.871_9.peg
   MetaNetX MNXR5843

11. (R)-4-Phosphopantothenate:L-Cysteine Ligase Ec:6.3.2.5
   D-4-Phosphopantothenate + CTP + L-cysteine => N-((R)-4-Phosphopantothenoyl)-L-cysteine + CMP + H+ + Diphosphate  (cytoplasm)
   Genes: 765962.4.852.peg
   MetaNetX MNXR4400

Genes: HPSJM_RS03940, 765962.4.842_12.peg, HPSJM_RS01690, WP_001207727.1, 765962.4.407.peg, 765962.4.6.peg, 765962.4.871_9.peg, 765962.4.852.peg, HPSJM_RS04110, 765962.4.1510_15.peg